Cardiolipin Biosynthesis CL(10:0/i-13:0/18:2(9Z,11Z)/i-22:0) (SMP0180751, PW182443)

Organism: Homo sapiens
Category: Metabolite Pathway / Metabolic

Description:
Cardiolipin (CL) is an important component of the inner mitochondrial membrane where it constitutes about 20% of the total lipid composition. It is essential for the optimal function of numerous enzymes that are involved in mitochondrial energy metabolism (Wikipedia). Cardiolipin biosynthesis occurs mainly in the mitochondria, but there also exists an alternative synthesis route for CDP-diacylglycerol that takes place in the endoplasmic reticulum. This second route may supplement this pathway. All membrane-localized enzymes are coloured dark green in the image. First, dihydroxyacetone phosphate (or glycerone phosphate) from glycolysis is used by the cytosolic enzyme glycerol-3-phosphate dehydrogenase [NAD(+)] to synthesize sn-glycerol 3-phosphate. Second, the mitochondrial outer membrane enzyme glycerol-3-phosphate acyltransferase esterifies an acyl-group to the sn-1 position of sn-glycerol 3-phosphate to form 1-acyl-sn-glycerol 3-phosphate (lysophosphatidic acid or LPA). Third, the enzyme 1-acyl-sn-glycerol-3-phosphate acyltransferase converts LPA into phosphatidic acid (PA or 1,2-diacyl-sn-glycerol 3-phosphate) by esterifying an acyl-group to the sn-2 position of the glycerol backbone. PA is then transferred to the inner mitochondrial membrane to continue cardiolipin synthesis. Fourth, magnesium-dependent phosphatidate cytidylyltransferase catalyzes the conversion of PA into CDP-diacylglycerol. Fifth, CDP-diacylglycerol--glycerol-3-phosphate 3-phosphatidyltransferase synthesizes phosphatidylglycerophosphate (PGP). Sixth, phosphatidylglycerophosphatase and protein-tyrosine phosphatase dephosphorylates PGP to form phosphatidylglycerol (PG). Last, cardiolipin synthase catalyzes the synthesis of cardiolipin by transferring a phosphatidyl group from a second CDP-diacylglycerol to PG. It requires a divalent metal cation cofactor.

Proteins:
Glycerol-3-phosphate dehydrogenase [NAD(+)], cytoplasmic (GPD1, P21695); 1-Acyl-sn-glycerol-3-phosphate acyltransferase epsilon (AGPAT5, Q9NUQ2); Phosphatidate cytidylyltransferase 2 (CDS2, O95674); CDP-diacylglycerol--glycerol-3-phosphate 3-phosphatidyltransferase, mitochondrial (PGS1, Q32NB8); Phosphatidylglycerophosphatase and protein-tyrosine phosphatase 1 (PTPMT1, Q8WUK0); Cardiolipin synthase (CRLS1, Q9UJA2); Glycerol-3-phosphate acyltransferase

Genes in the diagram:
GPAM

Metabolites:
CDP-DG(18:2(9Z,11Z)/i-22:0); Coenzyme A; Cytidine monophosphate; Cytidine triphosphate; Decanoyl-CoA; Dihydroxyacetone phosphate; Glycerol 3-phosphate; Hydrogen Ion; Isotridecanoyl-CoA; LysoPA(10:0/0:0); NAD; NADH; PA(10:0/i-13:0); PG(16:0/16:0); Phosphate; Pyrophosphate; Water

Reactions among these elements:
1. Dihydroxyacetone phosphate + NADH => Glycerol 3-phosphate + NAD; enzyme: Glycerol-3-phosphate dehydrogenase [NAD(+)], cytoplasmic (GPD1)
2. Decanoyl-CoA + Glycerol 3-phosphate => Coenzyme A + LysoPA(10:0/0:0); enzyme: Glycerol-3-phosphate acyltransferase (GPAM), glycerol-3-phosphate acyltransferase
3. LysoPA(10:0/0:0) + Isotridecanoyl-CoA => Coenzyme A + PA(10:0/i-13:0); enzyme: 1-Acyl-sn-glycerol-3-phosphate acyltransferase epsilon

References:
PMID 16678169, PMID 21173190, PMID 22409430, PMID 18238778, PMID 16460752, PMID 24549054, PMID 7772607, PMID 14702039, PMID 17974005